One subsystem of protein (wtscott31/megasphaera-mjr8396c-gem), a genome-scale metabolic model of an organism or community that the file does not name: 76 reactions and 15 genes.

- D-Glucose + ATP => H+ + ADP + D-glucose-6-phosphate in the cytosol. ATP:D-glucose 6-phosphotransferase (EC 2.7.1.1, 2.7.1.2), encoded by WP_011743321.1.
- D-glucose-6-phosphate <=> D-fructose-6-phosphate in the cytosol. D-glucose-6-phosphate aldose-ketose-isomerase (EC 5.3.1.9), encoded by WP_026647255.1.
- Phosphate + D-fructose-6-phosphate => H2O + Acetylphosphate + D-Erythrose4-phosphate in the cytosol. D-fructose-6-phosphate D-erythrose-4-phosphate-lyase (adding phosphate; acetyl-phosphate-forming) (EC 4.1.2.22), encoded by WP_011743105.1.
- ATP + Acetate <=> ADP + Acetylphosphate in the cytosol. ATP:acetate phosphotransferase (EC 2.7.2.1), encoded by WP_038444274.1 or WP_038444394.1.
- D-fructose-6-phosphate + Glyceraldehyde3-phosphate <=> D-Erythrose4-phosphate + D-Xylulose5-phosphate in the cytosol. D-Fructose 6-phosphate:D-glyceraldehyde-3-phosphate glycolaldehyde transferase (EC 2.2.1.1), encoded by WP_033499477.1.
- D-Ribulose5-phosphate <=> D-Xylulose5-phosphate in the cytosol. D-Ribulose-5-phosphate 3-epimerase (EC 5.1.3.1), encoded by WP_038444440.1.
- Phosphate + D-Xylulose5-phosphate => H2O + Acetylphosphate + Glyceraldehyde3-phosphate in the cytosol. D-Xylulose 5-phosphate D-glyceraldehyde-3-phosphate-lyase (adding phosphate; acetyl-phosphate-forming) (EC 4.1.2.9), encoded by WP_011743105.1.
- Phosphate + NAD + Glyceraldehyde3-phosphate <=> H+ + NADH + 1,3-Bisphospho-D-glycerate in the cytosol. D-Glyceraldehyde-3-phosphate:NAD+ oxidoreductase(phosphorylating) (EC 1.2.1.12), encoded by WP_003810708.1.
- ATP + 3-Phosphoglycerate <=> ADP + 1,3-Bisphospho-D-glycerate in the cytosol. ATP:3-phospho-D-glycerate 1-phosphotransferase (EC 2.7.2.3), encoded by WP_021913443.1.
- H+ + 1,3-Bisphospho-D-glycerate => DPG in the cytosol. 3-phospho-D-glycerate 1,2-phosphomutase (EC 5.4.2.11), encoded by WP_003808215.1.
- H2O + DPG => Phosphate + 2 H+ + 3-Phosphoglycerate in the cytosol. 2,3-bisphospho-D-glycerate 2-phosphohydrolase (EC 5.4.2.11), encoded by WP_003808215.1.
- 2-Phospho-D-glycerate <=> 3-Phosphoglycerate in the cytosol. 2-Phospho-D-glycerate 2,3-phosphomutase (EC 5.4.2.11), encoded by WP_003808215.1.
- Glyceraldehyde3-phosphate + Sedoheptulose7-phosphate <=> ribose-5-phosphate + D-Xylulose5-phosphate in the cytosol. Sedoheptulose-7-phosphate:D-glyceraldehyde-3-phosphate glycolaldehyde transferase (EC 2.2.1.1), encoded by WP_033499477.1.
- ribose-5-phosphate <=> D-Ribulose5-phosphate in the cytosol. D-ribose-5-phosphate aldose-ketose-isomerase (EC 5.3.1.6), encoded by WP_038444098.1.
- alpha-D-Ribose 5-phosphate <=> D-Ribulose5-phosphate in the cytosol. D-ribose-5-phosphate aldose-ketose-isomerase (EC 5.3.1.6), encoded by WP_038444098.1.
- ribose-5-phosphate + Aminofructose 6-phosphate <=> Sedoheptulose7-phosphate + Iminoerythrose 4-phosphate in the cytosol. sedoheptulose-7-phosphate:D-glyceraldehyde-3-phosphate glycolaldehydetransferase (EC 2.2.1.1), encoded by WP_033499477.1.
- Glyceraldehyde3-phosphate + Sedoheptulose7-phosphate <=> D-fructose-6-phosphate + D-Erythrose4-phosphate in the cytosol. sedoheptulose-7-phosphate:D-glyceraldehyde-3-phosphate glyceronetransferase (EC 2.2.1.2), encoded by WP_011743200.1.
- beta-D-Glucose 6-phosphate <=> D-fructose-6-phosphate in the cytosol. beta-D-Glucose 6-phosphate ketol-isomerase (EC 5.3.1.9), encoded by WP_026647255.1.
- Glyceraldehyde3-phosphate + 6-O-phosphonato-beta-D-fructofuranose <=> D-Erythrose4-phosphate + D-Xylulose5-phosphate in the cytosol. beta-D-Fructose 6-phosphate:D-glyceraldehyde-3-phosphate glycolaldehyde transferase (EC 2.2.1.1), encoded by WP_033499477.1.
- TPP + D-Xylulose5-phosphate <=> Glyceraldehyde3-phosphate + 2-(1,2-Dihydroxyethyl)-TPP in the cytosol. D-xylulose-5-phosphate:thiamin diphosphate glycolaldehydetransferase (EC 2.2.1.1), encoded by WP_033499477.1.
- Glyceraldehyde3-phosphate + Sedoheptulose7-phosphate <=> D-Xylulose5-phosphate + alpha-D-Ribose 5-phosphate in the cytosol. Sedoheptulose-7-phosphate:D-glyceraldehyde-3-phosphate glycolaldehyde transferase (EC 2.2.1.1), encoded by WP_033499477.1.
- Aminofructose 6-phosphate + alpha-D-Ribose 5-phosphate <=> Sedoheptulose7-phosphate + Iminoerythrose 4-phosphate in the cytosol. sedoheptulose-7-phosphate:D-glyceraldehyde-3-phosphate glycolaldehydetransferase (EC 2.2.1.1), encoded by WP_033499477.1.
- TPP + Sedoheptulose7-phosphate <=> ribose-5-phosphate + 2-(1,2-Dihydroxyethyl)-TPP in the cytosol. D-Sedoheptulose-7-phosphate:thiamin diphosphate glycolaldehydetransferase (EC 2.2.1.1), encoded by WP_033499477.1.
- TPP + Sedoheptulose7-phosphate <=> 2-(1,2-Dihydroxyethyl)-TPP + alpha-D-Ribose 5-phosphate in the cytosol. D-Sedoheptulose-7-phosphate:thiamin diphosphate glycolaldehydetransferase (EC 2.2.1.1), encoded by WP_033499477.1.
- D-glucose-6-phosphate <=> beta-D-Glucose 6-phosphate in the cytosol. alpha-D-Glucose 6-phosphate ketol-isomerase (EC 5.3.1.9), encoded by WP_026647255.1.
- 2-Phospho-D-glycerate <=> H2O + Phosphoenolpyruvate in the cytosol. 2-phospho-D-glycerate hydro-lyase (phosphoenolpyruvate-forming) (EC 4.2.1.11), encoded by WP_003808948.1.
- H+ + ADP + Phosphoenolpyruvate => Pyruvate + ATP in the cytosol. ATP:pyruvate 2-O-phosphotransferase (EC 2.7.1.40), encoded by WP_021913704.1.
- NAD + L-Lactate <=> H+ + Pyruvate + NADH in the cytosol. (S)-Lactate:NAD+ oxidoreductase (EC 1.1.1.27), encoded by WP_003810784.1.
- H+ + Phosphoenolpyruvate + GDP => Pyruvate + GTP in the cytosol. GTP:pyruvate 2-O-phosphotransferase (EC 2.7.1.40), encoded by WP_021913704.1.
- H+ + Phosphoenolpyruvate + CDP => Pyruvate + CTP in the cytosol. CTP:pyruvate 2-O-phosphotransferase (EC 2.7.1.40), encoded by WP_021913704.1.
- H+ + UDP + Phosphoenolpyruvate => Pyruvate + UTP in the cytosol. UTP:pyruvate 2-O-phosphotransferase (EC 2.7.1.40), encoded by WP_021913704.1.
- H+ + Phosphoenolpyruvate + IDP => Pyruvate + ITP in the cytosol. ITP:pyruvate 2-O-phosphotransferase (EC 2.7.1.40), encoded by WP_021913704.1.
- D-Glucose + ITP => H+ + D-glucose-6-phosphate + IDP in the cytosol. ITP:D-glucose 6-phosphotransferase (EC 2.7.1.1, 2.7.1.2), encoded by WP_011743321.1.
- D-Fructose + ITP => H+ + IDP + D-fructose-6-phosphate in the cytosol. ITP:D-fructose 6-phosphotransferase (EC 2.7.1.1, 2.7.1.2), encoded by WP_011743321.1.
- ITP + D-Mannose => H+ + IDP + D-mannose-6-phosphate in the cytosol. ITP:D-mannose 6-phosphotransferase (EC 2.7.1.1, 2.7.1.2), encoded by WP_011743321.1.
- ITP + GLUM => H+ + IDP + D-Glucosamine phosphate in the cytosol. ITP:D-glucosamine 6-phosphotransferase (EC 2.7.1.1, 2.7.1.2), encoded by WP_011743321.1.
- ITP + D-Hexose => IDP + D-Hexose 6-phosphate in the cytosol. ITP:D-hexose 6-phosphotransferase (EC 2.7.1.1, 2.7.1.2), encoded by WP_011743321.1.
- ITP + Sorbitol => H+ + IDP + Sorbitol 6-phosphate in the cytosol. ITP:D-hexose 6-phosphotransferase (EC 2.7.1.1, 2.7.1.2), encoded by WP_011743321.1.
- ITP + ALPHA-D-GLUCOSE => H+ + IDP + 6-O-phosphonato-alpha-D-glucopyranose in the cytosol. ITP:D-glucose 6-phosphotransferase (EC 2.7.1.1, 2.7.1.2), encoded by WP_011743321.1.
- 6-O-phosphonato-alpha-D-glucopyranose <=> 6-O-phosphonato-beta-D-fructofuranose in the cytosol. alpha-D-Glucose 6-phosphate ketol-isomerase (EC 5.3.1.9), encoded by WP_026647255.1.
- Phosphate + 6-O-phosphonato-beta-D-fructofuranose => H2O + Acetylphosphate + D-Erythrose4-phosphate in the cytosol. D-fructose-6-phosphate D-erythrose-4-phosphate-lyase (adding phosphate, acetyl-phosphate-forming) (EC 4.1.2.22), encoded by WP_011743105.1.
- beta-D-Glucose + ITP => H+ + IDP + beta-D-Glucose 6-phosphate in the cytosol. ITP:D-glucose 6-phosphotransferase (EC 2.7.1.1, 2.7.1.2), encoded by WP_011743321.1.
- D-Fructose + ITP => H+ + IDP + 6-O-phosphonato-beta-D-fructofuranose in the cytosol. ITP:D-fructose 6-phosphotransferase (EC 2.7.1.1, 2.7.1.2), encoded by WP_011743321.1.
- ITP + ALPHA-D-MANNOSE => H+ + IDP + D-mannose-6-phosphate in the cytosol. ITP:D-mannose 6-phosphotransferase (EC 2.7.1.1, 2.7.1.2), encoded by WP_011743321.1.
- ITP + beta-D-Mannose => H+ + IDP + D-mannose-6-phosphate in the cytosol. ITP:D-mannose 6-phosphotransferase (EC 2.7.1.1, 2.7.1.2), encoded by WP_011743321.1.
- ITP + beta-D-Glucosamine => H+ + IDP + D-Glucosamine phosphate in the cytosol. ITP:D-glucosamine 6-phosphotransferase (EC 2.7.1.1, 2.7.1.2), encoded by WP_011743321.1.
- H+ + Phosphoenolpyruvate + dADP => Pyruvate + dATP in the cytosol. dATP:pyruvate 2-O-phosphotransferase (EC 2.7.1.40), encoded by WP_021913704.1.
- D-Glucose + dATP => H+ + D-glucose-6-phosphate + dADP in the cytosol. dATP:D-glucose 6-phosphotransferase (EC 2.7.1.1, 2.7.1.2), encoded by WP_011743321.1.
- D-Fructose + dATP => H+ + D-fructose-6-phosphate + dADP in the cytosol. dATP:D-fructose 6-phosphotransferase (EC 2.7.1.1, 2.7.1.2), encoded by WP_011743321.1.
- dATP + D-Mannose => H+ + dADP + D-mannose-6-phosphate in the cytosol. dATP:D-mannose 6-phosphotransferase (EC 2.7.1.1, 2.7.1.2), encoded by WP_011743321.1.
- dATP + GLUM => H+ + D-Glucosamine phosphate + dADP in the cytosol. dATP:D-glucosamine 6-phosphotransferase (EC 2.7.1.1, 2.7.1.2), encoded by WP_011743321.1.
- dATP + D-Hexose => dADP + D-Hexose 6-phosphate in the cytosol. dATP:D-hexose 6-phosphotransferase (EC 2.7.1.1, 2.7.1.2), encoded by WP_011743321.1.
- Sorbitol + dATP => H+ + dADP + Sorbitol 6-phosphate in the cytosol. dATP:D-hexose 6-phosphotransferase (EC 2.7.1.1, 2.7.1.2), encoded by WP_011743321.1.
- dATP + ALPHA-D-GLUCOSE => H+ + dADP + 6-O-phosphonato-alpha-D-glucopyranose in the cytosol. dATP:D-glucose 6-phosphotransferase (EC 2.7.1.1, 2.7.1.2), encoded by WP_011743321.1.
- beta-D-Glucose + dATP => H+ + dADP + beta-D-Glucose 6-phosphate in the cytosol. dATP:D-glucose 6-phosphotransferase (EC 2.7.1.1, 2.7.1.2), encoded by WP_011743321.1.
- D-Fructose + dATP => H+ + dADP + 6-O-phosphonato-beta-D-fructofuranose in the cytosol. dATP:D-fructose 6-phosphotransferase (EC 2.7.1.1, 2.7.1.2), encoded by WP_011743321.1.
- dATP + ALPHA-D-MANNOSE => H+ + dADP + D-mannose-6-phosphate in the cytosol. dATP:D-mannose 6-phosphotransferase (EC 2.7.1.1, 2.7.1.2), encoded by WP_011743321.1.
- dATP + beta-D-Mannose => H+ + dADP + D-mannose-6-phosphate in the cytosol. dATP:D-mannose 6-phosphotransferase (EC 2.7.1.1, 2.7.1.2), encoded by WP_011743321.1.
- dATP + beta-D-Glucosamine => H+ + D-Glucosamine phosphate + dADP in the cytosol. dATP:D-glucosamine 6-phosphotransferase (EC 2.7.1.1, 2.7.1.2), encoded by WP_011743321.1.
- H+ + Phosphoenolpyruvate + dGDP => Pyruvate + dGTP in the cytosol. dGTP:pyruvate 2-O-phosphotransferase (EC 2.7.1.40), encoded by WP_021913704.1.
- H+ + Phosphoenolpyruvate + NDP => Pyruvate + NTP in the cytosol. NTP:pyruvate O2-phosphotransferase (EC 2.7.1.40), encoded by WP_021913704.1.
- ATP + D-Fructose => H+ + ADP + D-fructose-6-phosphate in the cytosol. ATP:D-fructose 6-phosphotransferase (EC 2.7.1.1, 2.7.1.2), encoded by WP_011743321.1.
- ATP + D-Mannose => H+ + ADP + D-mannose-6-phosphate in the cytosol. ATP:D-mannose 6-phosphotransferase (EC 2.7.1.1, 2.7.1.2), encoded by WP_011743321.1.
- beta-D-Glucose + ATP => H+ + ADP + beta-D-Glucose 6-phosphate in the cytosol. ATP:beta-D-glucose 6-phosphotransferase (EC 2.7.1.1, 2.7.1.2), encoded by WP_011743321.1.
- ATP + GLUM => H+ + ADP + D-Glucosamine phosphate in the cytosol. ATP:D-glucosamine 6-phosphotransferase (EC 2.7.1.1, 2.7.1.2), encoded by WP_011743321.1.
- ATP + D-Hexose => ADP + D-Hexose 6-phosphate in the cytosol. ATP:D-hexose 6-phosphotransferase (EC 2.7.1.1, 2.7.1.2), encoded by WP_011743321.1.
- ATP + Sorbitol => H+ + ADP + Sorbitol 6-phosphate in the cytosol. ATP:D-hexose 6-phosphotransferase (EC 2.7.1.1, 2.7.1.2), encoded by WP_011743321.1.
- NAD + 3-Mercaptolactate <=> H+ + NADH + Mercaptopyruvate in the cytosol. 3-Mercaptolactate:NAD+ oxidoreductase (EC 1.1.1.27), encoded by WP_003810784.1.
- 3-Phospho-D-erythronate <=> H2O + Phosphoenol-4-deoxy-3-tetrulosonate in the cytosol. 3-Phospho-D-erythronate hydro-lyase (EC 4.2.1.11), encoded by WP_003808948.1.
- ATP + D-Fructose => H+ + ADP + 6-O-phosphonato-beta-D-fructofuranose in the cytosol. ATP:D-fructose 6-phosphotransferase (EC 2.7.1.1, 2.7.1.2), encoded by WP_011743321.1.
- ATP + ALPHA-D-MANNOSE => H+ + ADP + D-mannose-6-phosphate in the cytosol. ATP:D-mannose 6-phosphotransferase (EC 2.7.1.1, 2.7.1.2), encoded by WP_011743321.1.
- ATP + beta-D-Mannose => H+ + ADP + D-mannose-6-phosphate in the cytosol. ATP:D-mannose 6-phosphotransferase (EC 2.7.1.1, 2.7.1.2), encoded by WP_011743321.1.
- ATP + ALPHA-D-GLUCOSE => H+ + ADP + 6-O-phosphonato-alpha-D-glucopyranose in the cytosol. ATP:alpha-D-glucose 6-phosphotransferase (EC 2.7.1.1, 2.7.1.2), encoded by WP_011743321.1.
- ATP + beta-D-Glucosamine => H+ + ADP + D-Glucosamine phosphate in the cytosol. ATP:D-glucosamine 6-phosphotransferase (EC 2.7.1.1, 2.7.1.2), encoded by WP_011743321.1.
- ATP + FRUCTOSE => H+ + ADP + 6-O-phosphonato-beta-D-fructofuranose in the cytosol. ATP:D-fructose 6-phosphotransferase (EC 2.7.1.1, 2.7.1.2), encoded by WP_011743321.1.
- L-ribulose-5-phosphate <=> L-Xylulose 5-phosphate in the cytosol. Ribulose Phosphate 3 Epimerase (EC 5.1.3.1), encoded by WP_038444440.1.

Genes: WP_021913704.1, WP_011743321.1, WP_038444274.1, WP_038444394.1, WP_003808948.1, WP_003810784.1, WP_011743105.1, WP_026647255.1, WP_038444098.1, WP_003810708.1, WP_033499477.1, WP_021913443.1, WP_003808215.1, WP_038444440.1, WP_011743200.1

Subsystem: BIFIDOSHUNT2